Exchange and demand reactions in an organism or community that the file does not name
Subsystem of B_fragilis_HM_713 (behzadk/ParaGEM), a genome-scale metabolic model of an organism or community that the file does not name. It holds 145 reactions.

Boundary reactions, extracellular space, both ways: D-Glucose; H2O; H+; 2-Phosphoglycolate; L-Leucine; 3-Methylbutanoic acid; L-alanine-D-glutamate-meso-2,6-diaminoheptanedioate; 4-Hydroxybenzoate; L-Alanine; Chloride; L-alanine-D-glutamate-meso-2,6-diaminoheptanedioate-D-alanine; L-Arabinose; Alpha-L-Arabinan (3 subunits); L Arabinitol; 4-Aminobutanoate; Acetaldehyde; Choline; Phosphate; Adenosine; Inosine; Ammonium; Adenine; L-Malate; D-Alanyl-D-alanine; L-Asparagine; L-Cysteine; D-Alanine; L-Glutamine; L-Arginine; Allantoin; Cys-Gly; Maltose; Maltotriose; Starch n=1200 repeat units (300 repeat units amylose, 900 repeat units amylopectin, corresponds to potatoe starch); Amylose (n=300 repeat units, alpha-1,4-glc); D Arabinose; Fe3+; L-Aspartate; Potassium; L-Proline; Cellobiose; Methanol; Butyrate (n-C4:0); Calcium; Choline sulfate; Citrate; Magnesium; Mn2+; Co2+; Zinc; Succinate; Formate; CO2; Cu2+; L-Glutamate; Cytidine; Deoxyadenosine; Deoxyinosine; Decanoate (n-C10:0); Deoxycytidine; Deoxyguanosine; Dihydroxyacetone; D-Lactate; Deoxyuridine; Phosphoethanolamine KDO(2)-lipid (A); D-Galacturonate; Tetradecanoate (n-C14:0); Ethanol; H2; Fe2+; Folate; L-Fucose; Fumarate; Sn-Glycero-3-phosphoethanolamine; D-Galactose; Galactomannan(n=4 repeat units mannose, alpha-1,4 man); Galactomannan (n=600 repeat units mannose, alpha-1,4 man); Galactomannan(n=6 repeat units mannose, alpha-1,4 man); Galactitol; D-Glucosamine; Reduced glutathione; D-Glucuronate; Beta-1,3/1,4-glucan (Barley, n=6, Glc beta1->3,4 Glc); Beta-1,3/1,4-glucan (Barley, n=4, Glc beta1->3,4 Glc); Glycine betaine; Glycolate; Glycogen (n=1500 repeat units) (glc alpha 1,4/6 glc); Glycerol; Guanosine; Oxidized glutathione; Hydrogen peroxide; Guanine; Hydrogen sulfide; 4-Hydroxyphenylacetate; Hypoxanthine; Lactose; L-Lactate; Laminaribiose; Laminarin (n=30 repeat units, beta -1,3 glc); Maltohexaose; Maltotetraose; Mannotetraose; Melibiose; L-Methionine; L-Methionine Sulfoxide; L-methionine-R-sulfoxide; Nitrous oxide; NMN; Nitrite; Nitrate; Nitric oxide; Uridine; Undecaprenyl diphosphate galactose-rhamnose-mannose-abequose-acetyl; Octanoate (n-C8:0); Phenylacetic acid; Phosphoenolpyruvate; Propionate (n-C3:0); L-Prolinylglycine; Pullulan (n=1200 repeat units, alpha-1,4 and alph-1,6 bounds); Pyridoxal; Pyruvate; Sulfate; L-Valine; Raffinose; Spermidine; Urea; D-Ribose; Salmochelin-S4-Fe-III; Salmochelin-S4; D-Sorbitol; Sulfur; D-tartrate; Thymidine; Toluene; Undecaprenyl phosphate; Uracil; Xanthine; Xanthosine; Xylan (4 backbone units, 1 glcur side chain); Xylotriose; D-Xylose; Xylobiose.

Boundary reactions, cytosol, leaves the system: 4-Hydroxy-benzyl alcohol; 5'-deoxyribose; Lipoate (protein bound).